One subsystem of DP (cumbof/muODE), a genome-scale metabolic model of an organism or community that the file does not name: 3 reactions and 1 gene.

1. S-Adenosyl-L-methionine:uroporphyrin-III C-methyltransferase, EC 2.1.1.107
   2 S-Adenosyl-L-methionine + UroporphyrinogenIII <-> H+ + 2 S-Adenosyl-homocysteine + Precorrin 2  (cytosol)
   Genes: DS996359_1_274

2. S-adenosyl-L-methionine:uroporphyrinogen-III C-methyltransferase, EC 2.1.1.107
   S-Adenosyl-L-methionine + UroporphyrinogenIII <-> H+ + S-Adenosyl-homocysteine + Precorrin 1  (cytosol)
   Genes: DS996359_1_274

3. S-adenosyl-L-methionine:precorrin-1 C-methyltransferase, EC 2.1.1.107
   S-Adenosyl-L-methionine + Precorrin 1 <-> S-Adenosyl-homocysteine + Precorrin 2  (cytosol)
   Genes: DS996359_1_274

Subsystem: factor 430 biosynthesis